Methionine Metabolism in an organism or community that the file does not name
Subsystem of CS_bin_22_pep (JianfengLiu1/Biohydrogen_GEMs_iMeta), a genome-scale metabolic model of an organism or community that the file does not name. It holds 6 reactions and 4 genes.
The model file names no subsystems; reactions are grouped by the subsystem or pathway that their identifiers have in BiGG, VMH, KEGG or MetaCyc, so a group may be only a fragment of its pathway.

reaction | equation | compartment | EC | gene rule | PMID
AHCi: Adenosylhomocysteinase | S-Adenosyl-L-homocysteine + H2O <-> Adenosine + L-Homocysteine | cytosol | 3.3.1.1 | CS_bin_22_GM000198 | -
CYSTS: Cystathionine beta synthase | L-Homocysteine + L-Serine -> L-Cystathionine + H2O | cytosol | 4.2.1.22 | - | -
CYSTL: Cystathionine b-lyase | L-Cystathionine + H2O -> L-Homocysteine + Ammonium + Pyruvate | cytosol | 4.4.1.8 | CS_bin_22_GM000190 | -
HCYSMT: Homocysteine S-methyltransferase | S-Adenosyl-L-methionine + L-Homocysteine -> S-Adenosyl-L-homocysteine + H+ + L-Methionine | cytosol | 2.1.1.10 | CS_bin_22_GM000422 | -
METAT: Methionine adenosyltransferase | ATP + H2O + L-Methionine -> S-Adenosyl-L-methionine + Phosphate + Diphosphate | cytosol | 2.5.1.6 | CS_bin_22_GM000362 | -
METS: Methionine synthase | 5-Methyltetrahydrofolate + L-Homocysteine -> H+ + L-Methionine + 5,6,7,8-Tetrahydrofolate | cytosol | 2.1.1.13 | - | -